Cardiolipin Biosynthesis CL(8:0/11:0/15:0/22:0) (SMP0226656)

Organism: Homo sapiens
Category: Metabolite Pathway / Metabolic

Summary:
Cardiolipin (CL) is an important component of the inner mitochondrial membrane where it constitutes about 20% of the total lipid composition. It is essential for the optimal function of numerous enzymes that are involved in mitochondrial energy metabolism (Wikipedia). Cardiolipin biosynthesis occurs mainly in the mitochondria, but there also exists an alternative synthesis route for CDP-diacylglycerol that takes place in the endoplasmic reticulum. This second route may supplement this pathway. All membrane-localized enzymes are coloured dark green in the image. First, dihydroxyacetone phosphate (or glycerone phosphate) from glycolysis is used by the cytosolic enzyme glycerol-3-phosphate dehydrogenase [NAD(+)] to synthesize sn-glycerol 3-phosphate. Second, the mitochondrial outer membrane enzyme glycerol-3-phosphate acyltransferase esterifies an acyl-group to the sn-1 position of sn-glycerol 3-phosphate to form 1-acyl-sn-glycerol 3-phosphate (lysophosphatidic acid or LPA). Third, the enzyme 1-acyl-sn-glycerol-3-phosphate acyltransferase converts LPA into phosphatidic acid (PA or 1,2-diacyl-sn-glycerol 3-phosphate) by esterifying an acyl-group to the sn-2 position of the glycerol backbone. PA is then transferred to the inner mitochondrial membrane to continue cardiolipin synthesis. Fourth, magnesium-dependent phosphatidate cytidylyltransferase catalyzes the conversion of PA into CDP-diacylglycerol. Fifth, CDP-diacylglycerol--glycerol-3-phosphate 3-phosphatidyltransferase synthesizes phosphatidylglycerophosphate (PGP). Sixth, phosphatidylglycerophosphatase and protein-tyrosine phosphatase dephosphorylates PGP to form phosphatidylglycerol (PG). Last, cardiolipin synthase catalyzes the synthesis of cardiolipin by transferring a phosphatidyl group from a second CDP-diacylglycerol to PG. It requires a divalent metal cation cofactor.

Reactions among these elements:
1. Dihydroxyacetone phosphate + NADH => Glycerol 3-phosphate + NAD; catalyst: Glycerol-3-phosphate dehydrogenase [NAD(+)], cytoplasmic (GPD1)
2. Octanoyl-CoA + Glycerol 3-phosphate => Coenzyme A + LysoPA(8:0/0:0); catalyst: Glycerol-3-phosphate acyltransferase (GPAM)

Proteins:
Glycerol-3-phosphate dehydrogenase [NAD(+)], cytoplasmic (GPD1, P21695); 1-Acyl-sn-glycerol-3-phosphate acyltransferase epsilon (AGPAT5, Q9NUQ2); Phosphatidate cytidylyltransferase 2 (CDS2, O95674); CDP-diacylglycerol--glycerol-3-phosphate 3-phosphatidyltransferase, mitochondrial (PGS1, Q32NB8); Phosphatidylglycerophosphatase and protein-tyrosine phosphatase 1 (PTPMT1, Q8WUK0); Cardiolipin synthase (CRLS1, Q9UJA2); Glycerol-3-phosphate acyltransferase

Genes in the diagram:
GPAM

Metabolites:
CDP-DG(15:0/22:0); Coenzyme A; Cytidine monophosphate; Cytidine triphosphate; Dihydroxyacetone phosphate; Glycerol 3-phosphate; Hydrogen Ion; LysoPA(8:0/0:0); NAD; NADH; Octanoyl-CoA; PG(16:0/16:0); Phosphate; Pyrophosphate; Undecanoyl-CoA; Water

References:
PMID 16678169, PMID 21173190, PMID 22409430, PMID 18238778, PMID 24549054, PMID 7772607, PMID 14702039, PMID 17974005